MetaCyc:3,8-divinyl-chlorophyllide a biosynthesis I (aerobic, light-dependent) in Arabidopsis thaliana
Subsystem of Model Exported from COBRA Toolbox (emilpaulitz/PCM), a genome-scale metabolic model of Arabidopsis thaliana. It holds 4 reactions and 21 genes.

1. uroporphyrinogen III decarboxylase d0, EC 4.1.1.37
   4 H+, proton + Uroporphyrinogen_III => 4 CO2, carbon dioxide + Coproporphyrinogen_III  (chloroplast)
   Genes: HEME2 [AT2G40490] or HEME1 [AT3G14930] or lcl_NC_003071.7_prot_NP_181581.1_6068 or lcl_NC_003074.8_prot_NP_566495.1_2753 or lcl_NC_003074.8_prot_NP_850587.1_2754 or lcl_NC_003074.8_prot_NP_974316.1_2755

2. coproporphyrinogen III oxidase d0, EC 1.3.3.3
   O2, oxygen + 2 H+, proton + Coproporphyrinogen_III => 2 H2O, water + 2 CO2, carbon dioxide + Protoporphyrinogen_IX  (chloroplast)
   Genes: LIN2 [AT1G03475] or hemf2 [AT4G03205] or lcl_NC_003070.9_prot_NP_171847.4_522 or lcl_NC_003075.7_prot_NP_567256.3_667

3. protoporphyrinogen-IX:oxygen oxidoreductase, EC 1.3.3.4
   3 O2, oxygen + Protoporphyrinogen_IX => 3 Hydrogen peroxide + Protoporphyrin  (chloroplast)
   Genes: PPOX [AT4G01690] or lcl_NC_003075.7_prot_NP_192078.1_352 or lcl_NC_003075.7_prot_NP_849283.1_353 or lcl_NC_003076.8_prot_NP_001190307.1_2392 or lcl_NC_003076.8_prot_NP_001331494.1_2394 or lcl_NC_003076.8_prot_NP_001331495.1_2391 or lcl_NC_003076.8_prot_NP_001331496.1_2395 or lcl_NC_003076.8_prot_NP_196926.2_2393

4. magnesium-protoporphyrin IX monomethyl ester (oxidative) cyclase, EC 1.14.13.81
   Nicotinamide adenine dinucleotide phosphate - reduced + O2, oxygen + H+, proton + 13(1)-Hydroxy-magnesium-protoporphyrin IX 13-monomethyl ester => 2 H2O, water + Nicotinamide adenine dinucleotide phosphate + 13(1)-Oxo-magnesium-protoporphyrin IX 13-monomethyl ester  (chloroplast)
   Genes: CRD1 [AT3G56940] or lcl_NC_003074.8_prot_NP_001190112.1_8231 or lcl_NC_003074.8_prot_NP_191253.1_8230

Genes: PPOX, lcl_NC_003075.7_prot_NP_192078.1_352, lcl_NC_003075.7_prot_NP_849283.1_353, lcl_NC_003076.8_prot_NP_001190307.1_2392, lcl_NC_003076.8_prot_NP_001331494.1_2394, lcl_NC_003076.8_prot_NP_001331495.1_2391, lcl_NC_003076.8_prot_NP_001331496.1_2395, lcl_NC_003076.8_prot_NP_196926.2_2393, HEME2, HEME1, lcl_NC_003071.7_prot_NP_181581.1_6068, lcl_NC_003074.8_prot_NP_566495.1_2753, lcl_NC_003074.8_prot_NP_850587.1_2754, lcl_NC_003074.8_prot_NP_974316.1_2755, LIN2, hemf2, lcl_NC_003070.9_prot_NP_171847.4_522, lcl_NC_003075.7_prot_NP_567256.3_667, CRD1, lcl_NC_003074.8_prot_NP_001190112.1_8231, lcl_NC_003074.8_prot_NP_191253.1_8230